Reactions with no subsystem in Salmonella enterica subsp. arizonae serovar 62:z4,z23:- str. RSK2980 (part 1 of 6)
Subsystem of Path2Models BMID000000141069, a genome-scale metabolic model of Salmonella enterica subsp. arizonae serovar 62:z4,z23:- str. RSK2980. It holds 889 reactions and 576 genes.

1. R07462, EC 2.7.7.73
   C15814 ⇌ C15815  (intracellular)
   Genes: SARI_03496

2. R07465
   2-iminoacetate + C15815 + L-tyrosine zwitterion ⇌ 4-methyl-5-(2-phosphonatooxyethyl)thiazole(2-)  (intracellular)
   Genes: SARI_03498

3. R07464
   4-methyl-5-(2-phosphonatooxyethyl)thiazole(2-) ⇌ C15815 + 1-deoxy-D-xylulose 5-phosphate(2-) + L-tyrosine zwitterion  (intracellular)
   Genes: SARI_03498 or SARI_03499

4. MNXR24802_i, EC 2.8.1.10
   2-iminoacetate + 1-deoxy-D-xylulose 5-phosphate(2-) + a thiocarboxy-adenylated-[ThiS-Protein] ⇌ a ThiS sulfur-carrier protein + 2 H2O + (R,Z)- 2-(2-carboxy-4-methylthiazol-5(2H)-ylidene)ethyl phosphate  (intracellular)
   Genes: MetaCyc_GH9O_5139_MONOMER

5. MNXR24017_i, EC 2.7.7.73
   diphosphate(3-) + a carboxy-adenylated-[ThiS sulfur-carrier protein] ⇌ a ThiS sulfur-carrier protein + ATP  (intracellular)

6. MNXR62641_i, EC 2.5.1.3
   2 H(+) + 2-Methyl-4-amino-5-hydroxymethylpyrimidine diphosphate + (R,Z)- 2-(2-carboxy-4-methylthiazol-5(2H)-ylidene)ethyl phosphate ⇌ diphosphate(3-) + CO(2) + thiamine(1+) monophosphate(2-)  (intracellular)
   Genes: MetaCyc_GH9O_5142_MONOMER

7. pyruvate:NAD+ 2-oxidoreductase (CoA-acetylating), EC 1.2.1.-, 1.2.1.51, 1.2.4.1, 1.8.1.4, 2.3.1.12
   CoA + pyruvate + NAD(+) ⇌ NADH(2-) + CO(2) + acetyl-CoA(4-)  (intracellular)
   Genes: SARI_01990 or SARI_02080 or SARI_02839 or SARI_02841 or SARI_02842 or SARI_04378 or MetaCyc_GH9O_188_MONOMER or MetaCyc_GH9O_2586_MONOMER

8. Acetyl-CoA:carbon-dioxide ligase (ADP-forming), EC 6.4.1.2
   acetyl-CoA(4-) + Carboxybiotin-carboxyl-carrier protein ⇌ malonyl-CoA(5-) + Holo-[carboxylase]  (intracellular)
   Genes: SARI_00533 or SARI_02770 or SARI_04253 or SARI_04254

9. biotin-carboxyl-carrier-protein:carbon-dioxide ligase (ADP-forming), EC 6.3.4.14
   ATP + bicarbonate + Holo-[carboxylase] ⇌ Carboxybiotin-carboxyl-carrier protein + ADP + phosphate  (intracellular)
   Genes: SARI_04253 or SARI_00533 or SARI_02770 or SARI_04254

10. MNXR1597_i, EC 2.3.1.57, 2.6.1.29
   H(+) + CoA + N(1)-acetylsperminium(3+) ⇌ acetyl-CoA(4-) + spermine(4+)  (intracellular)
   Genes: MetaCyc_GH9O_1806_MONOMER

11. MNXR20296_i, EC 2.3.1.57
   H(+) + CoA + Aliphatic-N-Acetyl-Diamines ⇌ an aliphatic α,ω-diamine + acetyl-CoA(4-)  (intracellular)
   Genes: MetaCyc_GH9O_1806_MONOMER

12. MNXR4886_i, EC 2.3.1.57
   H(+) + CoA + N(1)-acetylspermidine ⇌ spermidine(3+) + acetyl-CoA(4-)  (intracellular)

13. TDPFUCACTRANS-RXN.c, EC 2.3.1.-, 2.3.1.210
   H(+) + CoA + dTDP-4-acetamido-4,6-dideoxy-D-galactose ⇌ dTDP-4-amino-4,6-dideoxy-D-galactose + acetyl-CoA(4-)  (intracellular)
   Genes: MetaCyc_GH9O_4859_MONOMER

14. dTDP-4-amino-4,6-dideoxy-D-galactose:2-oxoglutarate aminotransferase, EC 2.6.1.-, 2.6.1.59
   dTDP-4-amino-4,6-dideoxy-D-galactose + 2-oxoglutarate ⇌ dTDP-4-dehydro-6-deoxy-alpha-D-glucose + L-glutamate  (intracellular)
   Genes: MetaCyc_GH9O_4860_MONOMER

15. L-glutamate:ferredoxin oxidoreductase (deaminating), EC 1.4.7.1
   3 H(+) + NH4(+) + 2 reduced ferredoxin + 2-oxoglutarate ⇌ 2 oxidized ferredoxin + H2O + L-glutamate  (intracellular)
   Genes: MetaCyc_GH9O_4143_MONOMER or MetaCyc_GH9O_4144_MONOMER

16. hydrogen:ferredoxin oxidoreductase, EC 1.12.7.2, 1.12.99.-
   2 H(+) + reduced ferredoxin ⇌ oxidized ferredoxin + H2  (intracellular)
   Genes: MetaCyc_GH9O_1430_MONOMER or MetaCyc_GH9O_1431_MONOMER or MetaCyc_GH9O_3919_MONOMER or MetaCyc_GH9O_3920_MONOMER or MetaCyc_GH9O_3921_MONOMER or MetaCyc_GH9O_3922_MONOMER

17. hydrogen:NAD+, ferredoxin oxidoreductase, EC 1.12.1.4
   5 H(+) + NADH(2-) + 2 reduced ferredoxin ⇌ 2 oxidized ferredoxin + NAD(+) + 2 H2  (intracellular)
   Genes: MetaCyc_GH9O_1430_MONOMER or MetaCyc_GH9O_1431_MONOMER or MetaCyc_GH9O_3919_MONOMER or MetaCyc_GH9O_3920_MONOMER or MetaCyc_GH9O_3921_MONOMER or MetaCyc_GH9O_3922_MONOMER

18. plastocyanin:ferredoxin oxidoreductase (light-dependent), EC 1.97.1.12
   reduced ferredoxin + an oxidized plastocyanin ⇌ oxidized ferredoxin + hnu + a reduced plastocyanin  (intracellular)

19. MNXR26753_i, EC 1.10.3.9
   2 plastoquinol-9 + dioxygen ⇌ 2 plastoquinone-9 + 2 H2O + 4 hnu  (intracellular)

20. Plastoquinol:oxidized-plastocyanin oxidoreductase, EC 1.10.9.1, 1.10.99.1
   2 H(+) + plastoquinol-9 + 2 an oxidized plastocyanin ⇌ 4 H(+) + plastoquinone-9 + 2 a reduced plastocyanin  (intracellular)

21. Ferredoxin:NADP+ oxidoreductase, EC 1.18.1.2
   H(+) + 2 reduced ferredoxin + NADP(+) ⇌ 2 oxidized ferredoxin + NADPH  (intracellular)
   Genes: MetaCyc_GH9O_5049_MONOMER

22. R09094
   H(+) + formate ⇌ CO(2) + H2  (intracellular)
   Genes: SARI_01400 or SARI_01401 or SARI_03631 or SARI_03632 or MetaCyc_GH9O_3536_MONOMER

23. 2-Oxoglutarate dehydrogenase complex, EC 1.2.1.52, 1.2.4.2, 1.8.1.4, 2.3.1.61
   CoA + 2-oxoglutarate + NAD(+) ⇌ NADH(2-) + CO(2) + succinyl-CoA(5-)  (intracellular)
   Genes: SARI_02211 or SARI_02212 or SARI_02839

24. 2-oxoglutarate:[dihydrolipoyllysine-residue succinyltransferase]-lipoyllysine 2-oxidoreductase (decarboxylating, acceptor-succinylating), EC 1.2.4.2
   2 H(+) + 2-oxoglutarate + Enzyme N6-(lipoyl)lysine ⇌ CO(2) + [Dihydrolipoyllysine-residue succinyltransferase] S-succinyldihydrolipoyllysine  (intracellular)
   Genes: SARI_02211 or SARI_02212 or SARI_02839

25. RXN-13158.c, EC 1.1.1.85
   NAD(+) + (2R,3S)-3-isopropylmalate(2-) ⇌ NADH(2-) + CO(2) + 4-methyl-2-oxopentanoate  (intracellular)
   Genes: SARI_02890 or MetaCyc_GH9O_141_MONOMER

26. MNXR61836_i, EC 2.3.1.37
   H(+) + glycine + succinyl-CoA ⇌ CoA + CO(2) + 5-aminolevulinate  (intracellular)
   Genes: MetaCyc_GH9O_4595_MONOMER

27. MNXR62231_i
   2-Hydroxymuconate semialdehyde + CO(2) ⇌ H(+) + H(+) + 2-hydroxy-5-carboxymuconate-6-semialdehyde  (intracellular)

28. MNXR21085_i
   H(+) + 2-hydroxy-5-carboxymuconate-6-semialdehyde ⇌ 3,4-dihydroxybenzoate + dioxygen  (intracellular)

29. MNXR62055_i, EC 1.14.-.-
   H2O + 3-demethylubiquinol-8 + an oxidized electron acceptor ⇌ 5-methoxy-2-methyl-3-octaprenylhydroquinone + AH2 + dioxygen  (intracellular)
   Genes: MetaCyc_GH9O_2868_MONOMER

30. MNXR36762_i, EC 2.1.1.201
   H(+) + 5-methoxy-2-methyl-3-octaprenylhydroquinone + S-adenosyl-L-homocysteine ⇌ S-adenosyl-L-methionine + 6-methoxy-2-octaprenylhydroquinone  (intracellular)
   Genes: MetaCyc_GH9O_4916_MONOMER

31. MNXR36761_i, EC 1.14.13.-
   H2O + NADP(+) + 6-methoxy-2-octaprenylhydroquinone ⇌ H(+) + 2-methoxy-6-(all-trans-octaprenyl)phenol + dioxygen + NADPH  (intracellular)
   Genes: MetaCyc_GH9O_3800_MONOMER

32. 2-oxoglutarate:oxygen oxidoreductase (decarboxylating, ethylene-forming), EC 1.13.12.19
   2 H(+) + 2-oxoglutarate + dioxygen ⇌ 3 CO(2) + H2O + ethene  (intracellular)

33. formate:acceptor oxidoreductase, EC 1.1.99.33
   H(+) + formate + an oxidized electron acceptor ⇌ CO(2) + AH2  (intracellular)
   Genes: MetaCyc_GH9O_4987_MONOMER

34. succinate:acceptor oxidoreductase, EC 1.3.99.1
   AH2 + fumarate(2-) ⇌ succinate(2-) + an oxidized electron acceptor  (intracellular)
   Genes: SARI_02213 or SARI_02214 or SARI_02215 or SARI_02216 or SARI_03290 or SARI_03291 or SARI_03292 or SARI_03293 or MetaCyc_GH9O_5460_MONOMER or MetaCyc_GH9O_5461_MONOMER

35. MNXR61909_i, EC 1.3.99.-
   crotonobetainyl-CoA + AH2 ⇌ gamma-butyrobetainyl-CoA + an oxidized electron acceptor  (intracellular)
   Genes: MetaCyc_GH9O_89_MONOMER

36. MNXR63868_i, EC 2.8.3.-
   4-(trimethylammonio)butanoate + L-carnitinyl-CoA ⇌ (R)-carnitine + gamma-butyrobetainyl-CoA  (intracellular)
   Genes: MetaCyc_GH9O_87_MONOMER

37. MNXR62007_i, EC 6.2.1.-
   diphosphate(3-) + AMP + L-carnitinyl-CoA ⇌ CoA + (R)-carnitine + ATP  (intracellular)
   Genes: MetaCyc_GH9O_86_MONOMER

38. MNXR62777_i, EC 1.3.99.-
   H(+) + AH2 + N-methylmyosmine ⇌ (S)-nicotine + an oxidized electron acceptor  (intracellular)

39. MNXR62780_i
   H2O + an oxidized electron acceptor + 4-oxo-4-(pyridin-3-yl)butanoate ⇌ AH2 + 4-(6-hydroxypyridin-3-yl)-4-oxobutanoate  (intracellular)

40. MNXR62000_i
   pyruvate + AH2 ⇌ (S)-lactate + an oxidized electron acceptor  (intracellular)
   Genes: MetaCyc_GH9O_4579_MONOMER

41. NADH:acceptor oxidoreductase, EC 1.6.99.3, 1.6.99.5
   H(+) + NADH(2-) + an oxidized electron acceptor ⇌ AH2 + NAD(+)  (intracellular)
   Genes: MetaCyc_GH9O_648_MONOMER or MetaCyc_GH9O_649_MONOMER or MetaCyc_GH9O_651_MONOMER or MetaCyc_GH9O_652_MONOMER or MetaCyc_GH9O_653_MONOMER or MetaCyc_GH9O_654_MONOMER or MetaCyc_GH9O_655_MONOMER or MetaCyc_GH9O_656_MONOMER or MetaCyc_GH9O_657_MONOMER or MetaCyc_GH9O_658_MONOMER or MetaCyc_GH9O_659_MONOMER or MetaCyc_GH9O_660_MONOMER

42. AMP,sulfite:acceptor oxidoreductase (adenosine-5'-phosphosulfate-forming), EC 1.8.99.2
   2 H(+) + AMP + HSO(3)(-) + an oxidized electron acceptor ⇌ AH2 + adenosine 5'-phosphosulfate  (intracellular)
   Genes: MetaCyc_GH9O_3646_MONOMER

43. hydrogen:(acceptor) oxidoreductase, EC 1.12.1.2, 1.12.2.1, 1.12.99.6
   AH2 ⇌ an oxidized electron acceptor + H2  (intracellular)
   Genes: MetaCyc_GH9O_1430_MONOMER or MetaCyc_GH9O_1431_MONOMER or MetaCyc_GH9O_3919_MONOMER or MetaCyc_GH9O_3920_MONOMER or MetaCyc_GH9O_3921_MONOMER or MetaCyc_GH9O_3922_MONOMER

44. D-amino-acid:(acceptor) oxidoreductase (deaminating), EC 1.4.99.1
   H2O + a D-amino acid + an oxidized electron acceptor ⇌ H(+) + NH4(+) + AH2 + a 2-oxocarboxylate  (intracellular)
   Genes: MetaCyc_GH9O_1414_MONOMER

45. MNXR63289_i
   H(+) + 2-acetyllactate + an oxidized electron acceptor ⇌ CO(2) + butane-2,3-dione + AH2  (intracellular)

46. MNXR62255_i
   2 H(+) + ascorbate + an oxidized electron acceptor ⇌ AH2 + Ascorbate radical  (intracellular)

47. donor:hydrogen-peroxide oxidoreductase, EC 1.11.1.16, 1.11.1.21, 1.11.1.7
   2 H2O + an oxidized electron acceptor ⇌ hydrogen peroxide + AH2  (intracellular)
   Genes: MetaCyc_GH9O_2019_MONOMER

48. ammonia:acceptor oxidoreductase, EC 1.7.99.1
   AH2 + hydroxylamine ⇌ NH4(+) + H2O + an oxidized electron acceptor  (intracellular)
   Genes: MetaCyc_GH9O_2584_MONOMER

49. MNXR62680_i, EC 1.3.99.-
   AH2 + (2E)-3-[(3aS,4S,5R,7aS)-5-hydroxy-7a-methyl-1-oxo-octahydro-1H-inden-4-yl]prop-2-enoyl-CoA ⇌ 5-hydroxy-3-[(3aS,4S,5R,7aS)-7a-methyl-1,5-dioxo-octahydro-1H-inden-4-yl]propanoyl-CoA + an oxidized electron acceptor  (intracellular)

50. MNXR22342_i, EC 1.1.1.145
   H(+) + NADPH + 3-[(3aS,4S,7aS)-7a-methyl-1,5-dioxo-octahydro-1H-inden-4-yl]propanoyl-CoA ⇌ 5-hydroxy-3-[(3aS,4S,5R,7aS)-7a-methyl-1,5-dioxo-octahydro-1H-inden-4-yl]propanoyl-CoA + NADP(+)  (intracellular)

51. MNXR37010_i, EC 1.1.1.200
   H(+) + beta-D-glucose 6-phosphate(2-) + NADPH ⇌ NADP(+) + D-sorbitol-6-phosphate  (intracellular)
   Genes: MetaCyc_GH9O_3516_MONOMER

52. MNXR3146_i, EC 1.1.1.86
   H(+) + (S)-2-hydroxy-2-ethyl-3-oxobutanoate + NADPH ⇌ (2R,3R)-2,3-dihydroxy-3-methylpentanoate + NADP(+)  (intracellular)
   Genes: MetaCyc_GH9O_4844_MONOMER

53. L-serine:NADP+ 3-oxidoreductase, EC 1.1.1.276
   2 H(+) + L-3-oxoalaninate + NADPH ⇌ NADP(+) + L-serine  (intracellular)
   Genes: MetaCyc_GH9O_1795_MONOMER

54. RXN0-7021
   2-dehydro-L-idonate + NADPH + H(+) ⇌ L-idonate + NADP(+)  (intracellular)
   Genes: MetaCyc_GH9O_4520_MONOMER

55. MNXR6719_i, EC 1.1.1.128, 1.1.1.264
   H(+) + NADPH + 5-dehydro-D-gluconate ⇌ L-idonate + NADP(+)  (intracellular)
   Genes: MetaCyc_GH9O_5630_MONOMER

56. MNXR21918_i, EC 1.1.1.264, 1.1.1.n8
   H(+) + NADH(2-) + 5-dehydro-D-gluconate ⇌ L-idonate + NAD(+)  (intracellular)
   Genes: MetaCyc_GH9O_5630_MONOMER

57. MNXR26379_i, EC 1.17.1.4
   2 H(+) + NADH(2-) + urate ⇌ 9H-xanthine + H2O + NAD(+)  (intracellular)

58. MNXR22917_i, EC 1.8.1.4
   H(+) + NADH(2-) + a [2-oxoglutarate dehydrogenase E2 protein] N6-lipoyl-L-lysine ⇌ a [2-oxoglutarate dehydrogenase E2 protein] N6-dihydrolipoyl-L-lysine + NAD(+)  (intracellular)
   Genes: MetaCyc_GH9O_191_MONOMER or MetaCyc_GH9O_2794_MONOMER

59. MNXR63852_i, EC 2.3.1.61
   H(+) + a [2-oxoglutarate dehydrogenase E2 protein] N6-dihydrolipoyl-L-lysine + succinyl-CoA ⇌ CoA + a [2-oxoglutarate dehydrogenase E2 protein] N6-S-succinyldihydrolipoyl-L-lysine  (intracellular)
   Genes: MetaCyc_GH9O_2793_MONOMER or MetaCyc_GH9O_2794_MONOMER

60. MNXR19607_i, EC 1.2.4.2
   2 H(+) + a [2-oxoglutarate dehydrogenase E2 protein] N6-lipoyl-L-lysine + 2-oxoglutarate ⇌ a [2-oxoglutarate dehydrogenase E2 protein] N6-S-succinyldihydrolipoyl-L-lysine + CO(2)  (intracellular)
   Genes: MetaCyc_GH9O_2794_MONOMER

61. MNXR52040_i, EC 1.1.5.6
   2 H(+) + formate + a menaquinone ⇌ H(+) + CO(2) + a menaquinol  (intracellular)
   Genes: MetaCyc_GH9O_1727_MONOMER or MetaCyc_GH9O_4987_MONOMER

62. MNXR62553_i, EC 1.7.5.2
   H2O + dinitrogen oxide + a menaquinone ⇌ 2 nitric oxide + a menaquinol  (intracellular)
   Genes: MetaCyc_GH9O_3524_MONOMER

63. MNXR52426_i, EC 1.7.5.1
   2 H(+) + nitrite + H2O + a menaquinone ⇌ 2 H(+) + nitrate + a menaquinol  (intracellular)
   Genes: MetaCyc_GH9O_731_MONOMER

64. MNXR63917_i, EC 1.6.5.-
   5 H(+) + NADH(2-) + a menaquinone ⇌ 4 H(+) + a menaquinol + NAD(+)  (intracellular)
   Genes: MetaCyc_GH9O_650_MONOMER

65. MNXR52433_i, EC 1.7.2.3
   H2O + trimethylamine + a menaquinone ⇌ H(+) + a menaquinol + trimethylamine N-oxide  (intracellular)
   Genes: MetaCyc_GH9O_4517_MONOMER

66. MNXR63898_i, EC 1.12.99.6
   2 H(+) + H2 + a menaquinone ⇌ 2 H(+) + a menaquinol  (intracellular)
   Genes: MetaCyc_GH9O_1430_MONOMER or MetaCyc_GH9O_1431_MONOMER or MetaCyc_GH9O_3919_MONOMER or MetaCyc_GH9O_3920_MONOMER or MetaCyc_GH9O_3921_MONOMER or MetaCyc_GH9O_3922_MONOMER

67. MNXR52112_i, EC 1.3.5.4
   succinate(2-) + a menaquinone ⇌ a menaquinol + fumarate(2-)  (intracellular)
   Genes: MetaCyc_GH9O_5460_MONOMER or MetaCyc_GH9O_5461_MONOMER or MetaCyc_GH9O_5462_MONOMER or MetaCyc_GH9O_5463_MONOMER

68. MNXR52452_i, EC 1.1.5.4
   a menaquinol + oxaloacetate ⇌ a menaquinone + (S)-malate  (intracellular)

69. MNXR63934_i, EC 1.3.5.3
   protoporphyrinogen(2-) + 3 a menaquinone ⇌ 3 a menaquinol + Protoporphyrin  (intracellular)
   Genes: MetaCyc_GH9O_4933_MONOMER

70. MNXR37177_i, EC 1.1.5.4
   a quinone + (S)-malate ⇌ a quinol + oxaloacetate  (intracellular)
   Genes: MetaCyc_GH9O_1730_MONOMER or MetaCyc_GH9O_4175_MONOMER

71. MNXR64180_i, EC 1.1.5.8
   a quinone + shikimate ⇌ a quinol + 3-Dehydroshikimate  (intracellular)
   Genes: MetaCyc_GH9O_1971_MONOMER

72. quinate:quinone 3-oxidoreductase, EC 1.1.5.8
   a quinone + (-)-quinate ⇌ a quinol + (-)-3-dehydroquinate  (intracellular)
   Genes: MetaCyc_GH9O_1971_MONOMER

73. citrate oxaloacetate-lyase (forming acetate from the pro-S carboxymethyl group of citrate), EC 4.1.3.6
   citrate ⇌ acetate + oxaloacetate  (intracellular)
   Genes: SARI_02312 or SARI_02313 or SARI_02314 or SARI_04511 or SARI_02217 or MetaCyc_GH9O_70_MONOMER or MetaCyc_GH9O_2930_MONOMER

74. O3-acetyl-L-serine:thiosulfate 2-amino-2-carboxyethyltransferase (reducing, L-cysteine-forming), EC 2.5.1.47, 2.5.1.49, 4.2.99.8
   H(+) + thioredoxin + trioxidosulfanidosulfate(1-) + O-acetyl-L-serine zwitterion ⇌ thioredoxin disulfide + acetate + L-cysteine zwitterion + HSO(3)(-)  (intracellular)
   Genes: SARI_00448 or SARI_00458 or SARI_02475

75. O3-Acetyl-L-serine acetate-lyase (adding hydrogen sulfide), EC 2.5.1.47
   2 H(+) + acetate + L-selenocysteine zwitterion ⇌ H(+) + O-acetyl-L-serine zwitterion + hydrogen selenide  (intracellular)
   Genes: MetaCyc_GH9O_512_MONOMER or MetaCyc_GH9O_524_MONOMER or MetaCyc_GH9O_4565_MONOMER

76. MNXR62703_i
   H(+) + NADPH + glutathioselenol(1-) ⇌ NADP(+) + glutathione + hydrogen selenide  (intracellular)

77. MNXR63158_i, EC 2.5.1.18
   glutathione + 4-hydroxynon-2-enal ⇌ 4-hydroxy-2-nonenal-glutathione conjugate  (intracellular)
   Genes: MetaCyc_GH9O_3912_MONOMER or MetaCyc_GH9O_4566_MONOMER

78. MNXR63159_i, EC 3.4.19.9
   H2O + 4-hydroxy-2-nonenal-glutathione conjugate ⇌ L-glutamate + 4-hydroxy-2-nonenal-[Cys-Gly] conjugate  (intracellular)

79. MNXR63160_i, EC 3.4.11.2
   H2O + 4-hydroxy-2-nonenal-[Cys-Gly] conjugate ⇌ glycine + 4-hydroxy-2-nonenal-[L-Cys] conjugate  (intracellular)

80. MNXR20389_i, EC 1.4.4.2
   glycine + a [glycine-cleavage complex H protein] N6-lipoyl-L-lysine ⇌ a [glycine-cleavage complex H protein] N6-aminomethyldihydrolipoyl-L-lysine + CO(2)  (intracellular)
   Genes: MetaCyc_GH9O_3794_MONOMER

81. MNXR20390_i, EC 2.1.2.10
   a [glycine-cleavage complex H protein] N6-aminomethyldihydrolipoyl-L-lysine + (6S)-5,6,7,8-tetrahydrofolate ⇌ a [glycine-cleavage complex H protein] N6-dihydrolipoyl-L-lysine + NH4(+) + (6R)-5,10-methylenetetrahydrofolate  (intracellular)
   Genes: MetaCyc_GH9O_3794_MONOMER

82. MNXR23378_i, EC 1.8.1.4
   H(+) + NADH(2-) + a [glycine-cleavage complex H protein] N6-lipoyl-L-lysine ⇌ a [glycine-cleavage complex H protein] N6-dihydrolipoyl-L-lysine + NAD(+)  (intracellular)
   Genes: MetaCyc_GH9O_191_MONOMER or MetaCyc_GH9O_3794_MONOMER

83. MNXR61625_i
   CoA + 2-oxoglutarate + NAD(+) ⇌ NADH(2-) + CO(2) + succinyl-CoA  (intracellular)
   Genes: MetaCyc_GH9O_2794_MONOMER

84. MNXR64187_i, EC 6.2.1.5
   ADP + phosphate + succinyl-CoA ⇌ CoA + succinate(2-) + ATP  (intracellular)
   Genes: MetaCyc_GH9O_2790_MONOMER or MetaCyc_GH9O_2791_MONOMER

85. R02508, EC 2.5.1.48
   H(+) + succinate(2-) + cystathionine ⇌ L-cysteine zwitterion + O-succinyl-L-homoserinate(1-)  (intracellular)
   Genes: SARI_03556

86. MNXR21031_i
   (5-hydroxyindol-3-yl)acetaldehyde + L-cysteine zwitterion ⇌ 5-hydroxyindole thiazolidine carboxylate + H2O  (intracellular)

87. MNXR49832_i, EC 2.8.1.7
   L-cysteine zwitterion + a [ThiI sulfur-carrier protein]-L-cysteine ⇌ a [ThiI sulfur-carrier protein]-S-sulfanylcysteine + L-alanine zwitterion  (intracellular)
   Genes: MetaCyc_GH9O_388_MONOMER or MetaCyc_GH9O_1953_MONOMER or MetaCyc_GH9O_1955_MONOMER

88. MNXR24016_i
   a ThiI sulfur-carrier protein + AMP + a thiocarboxy-adenylated-[ThiS-Protein] ⇌ a [ThiI sulfur-carrier protein]-S-sulfanylcysteine + a carboxy-adenylated-[ThiS sulfur-carrier protein]  (intracellular)

89. MNXR22265_i
   AMP + an L-cysteine desulfurase + a thiocarboxy-adenylated-[ThiS-Protein] ⇌ an [L-cysteine desulfurase]-S-sulfanyl-L-cysteine + a carboxy-adenylated-[ThiS sulfur-carrier protein]  (intracellular)

90. MNXR22178_i, EC 2.8.1.11
   a carboxy-adenylated small subunit of molybdopterin synthase + an [L-cysteine desulfurase]-S-sulfanyl-L-cysteine ⇌ a thiocarboxylated small subunit of molybdopterin synthase + AMP + an L-cysteine desulfurase  (intracellular)

91. MNXR63500_i, EC 2.8.1.12
   2 a small subunit of molybdopterin synthase + molybdopterin(3-) ⇌ 2 a thiocarboxylated small subunit of molybdopterin synthase + precursor Z + H2O  (intracellular)
   Genes: MetaCyc_GH9O_2708_MONOMER

92. MNXR9544_i, EC 4.1.99.18
   diphosphate(3-) + precursor Z ⇌ GTP  (intracellular)
   Genes: MetaCyc_GH9O_2711_MONOMER

93. MNXR49618_i
   an L-cysteine desulfurase + S-sulfanyl-[acceptor] ⇌ an [L-cysteine desulfurase]-S-sulfanyl-L-cysteine + a sulfur acceptor  (intracellular)
   Genes: MetaCyc_GH9O_388_MONOMER or MetaCyc_GH9O_1953_MONOMER or MetaCyc_GH9O_1955_MONOMER

94. MNXR24160_i, EC 2.8.1.7
   L-cysteine zwitterion + an L-cysteine desulfurase ⇌ L-alanine zwitterion + an [L-cysteine desulfurase]-S-sulfanyl-L-cysteine  (intracellular)
   Genes: MetaCyc_GH9O_388_MONOMER or MetaCyc_GH9O_1953_MONOMER or MetaCyc_GH9O_1955_MONOMER

95. MNXR37414_i, EC 2.3.1.47
   H(+) + a pimelyl-[acp] + L-alanine zwitterion ⇌ 8-amino-7-oxononanoic acid zwitterion + CO(2) + holo-[acyl-carrier protein]  (intracellular)
   Genes: MetaCyc_GH9O_2721_MONOMER

96. MNXR36937_i, EC 3.1.2.15, 3.4.19.12
   a ubiquitin C-terminal thioester + H2O ⇌ a ubiquitin + holo-[acyl-carrier protein]  (intracellular)
   Genes: MetaCyc_GH9O_694_MONOMER

97. MNXR36837_i, EC 2.3.1.41
   CO(2) + a 3-oxoacyl-[acp] + holo-[acyl-carrier protein] ⇌ a 2,3,4-saturated fatty acyl-[acp] + a malonyl-[acp]  (intracellular)
   Genes: MetaCyc_GH9O_590_MONOMER or MetaCyc_GH9O_2323_MONOMER or MetaCyc_GH9O_2327_MONOMER

98. MNXR20330_i, EC 1.3.1.9
   H(+) + NADH(2-) + a trans-2-enoyl-[acyl-carrier protein] ⇌ a 2,3,4-saturated fatty acyl-[acp] + NAD(+)  (intracellular)

99. MNXR20331_i, EC 1.3.1.10
   H(+) + a trans-2-enoyl-[acyl-carrier protein] + NADPH ⇌ NADP(+) + a 2,3,4-saturated fatty acyl-[acp]  (intracellular)

100. MNXR63930_i, EC 6.2.1.20
   ATP + fatty acid anion + holo-[acyl-carrier protein] ⇌ diphosphate(3-) + AMP + a 2,3,4-saturated fatty acyl-[acp]  (intracellular)
   Genes: MetaCyc_GH9O_3736_MONOMER

101. MNXR63860_i, EC 2.7.7.77
   H(+) + MoO2-molybdopterin cofactor + GTP ⇌ diphosphate(3-) + Mo(VI)-molybdopterin guanine dinucleotide  (intracellular)
   Genes: MetaCyc_GH9O_4942_MONOMER

102. MNXR24114_i, EC 2.7.7.63
   H(+) + an apo glycine-cleavage complex H protein + lipoate + ATP ⇌ diphosphate(3-) + AMP + a [glycine-cleavage complex H protein] N6-lipoyl-L-lysine  (intracellular)
   Genes: MetaCyc_GH9O_5743_MONOMER

103. MNXR62758_i, EC 2.7.7.63
   AMP + a [glycine-cleavage complex H protein] N6-lipoyl-L-lysine ⇌ an apo glycine-cleavage complex H protein + lipoyl-AMP(1-)  (intracellular)
   Genes: MetaCyc_GH9O_5743_MONOMER

104. MNXR63595_i, EC 2.7.7.63
   AMP + a [lipoyl-carrier protein] N6-lipoyl-L-lysine ⇌ lipoyl-AMP(1-) + lipoylprotein  (intracellular)
   Genes: MetaCyc_GH9O_5743_MONOMER

105. MNXR62751_i, EC 3.5.1.-
   H2O + a [lipoyl-carrier protein] N6-lipoyl-L-lysine ⇌ lipoate + lipoylprotein  (intracellular)

106. MNXR22786_i
   H(+) + ribose-1-arsenate + dihydrolipoate ⇌ lipoate + aldehydo-D-ribose + arsenite(1-)  (intracellular)
   Genes: MetaCyc_GH9O_5408_MONOMER

107. MNXR5507_i, EC 3.2.2.-
   H2O + cytidine ⇌ aldehydo-D-ribose + cytosine  (intracellular)

108. MNXR6175_i, EC 3.2.2.3
   H2O + uridine ⇌ uracil + aldehydo-D-ribose  (intracellular)
   Genes: MetaCyc_GH9O_2882_MONOMER

109. MNXR62118_i, EC 2.7.1.15
   H(+) + ADP + D-ribose 5-phosphate ⇌ aldehydo-D-ribose + ATP  (intracellular)
   Genes: MetaCyc_GH9O_4819_MONOMER

110. MNXR24172_i, EC 3.2.2.1
   H2O + guanosine ⇌ aldehydo-D-ribose + guanine  (intracellular)

111. MNXR20082_i, EC 3.2.2.7
   H2O + adenosine ⇌ adenine + aldehydo-D-ribose  (intracellular)
   Genes: MetaCyc_GH9O_61_MONOMER

112. MNXR24255_i
   beta-D-ribose ⇌ aldehydo-D-ribose  (intracellular)

113. MNXR21687_i, EC 2.4.2.1
   5'-deoxy-5'-fluoroadenosine + phosphate ⇌ 5-fluoro-5-deoxy-D-ribose-1-phosphate + adenine  (intracellular)
   Genes: MetaCyc_GH9O_532_MONOMER or MetaCyc_GH9O_5740_MONOMER

114. MNXR21688_i, EC 5.3.1.-
   5-fluoro-5-deoxy-D-ribose-1-phosphate ⇌ 5-fluoro-5-deoxy-d-ribulose-1-phosphate  (intracellular)

115. MNXR21689_i
   fluoroacetaldehyde + glycerone phosphate ⇌ 5-fluoro-5-deoxy-d-ribulose-1-phosphate  (intracellular)

116. MNXR21667_i, EC 2.4.2.1
   5'-chloro-5'-deoxyadenosine + phosphate ⇌ 5-chloro-5-deoxyribose 1-phosphate + adenine  (intracellular)
   Genes: MetaCyc_GH9O_532_MONOMER or MetaCyc_GH9O_5740_MONOMER

117. MNXR24120_i, EC 2.4.99.17
   2 H(+) + an epoxyqueuosine34 in tRNA + adenine + L-methionine zwitterion ⇌ a 7-aminomethyl-7-deazaguanosine34 in tRNA + S-adenosyl-L-methionine  (intracellular)
   Genes: MetaCyc_GH9O_3176_MONOMER

118. MNXR63854_i, EC 2.4.2.29
   7-ammoniomethyl-7-deazaguanine + a guanine34 in tRNA ⇌ a 7-aminomethyl-7-deazaguanosine34 in tRNA + guanine  (intracellular)
   Genes: MetaCyc_GH9O_3174_MONOMER

119. MNXR49860_i, EC 2.8.1.-
   H(+) + S-adenosyl-L-homocysteine + 5'-deoxyadenosine + L-methionine zwitterion + an unsulfurated sulfur acceptor + 2-methylthio-N-6-isopentyl adenosine-37 tRNA ⇌ 2 S-adenosyl-L-methionine + N-6-isopentyl adenosine-37 tRNA + S-sulfanyl-[acceptor]  (intracellular)
   Genes: MetaCyc_GH9O_2869_MONOMER

120. MNXR49040_i, EC 2.8.1.6
   H(+) + biotin + 2 5'-deoxyadenosine + 2 L-methionine zwitterion + an unsulfurated sulfur acceptor ⇌ dethiobiotin(1-) + 2 S-adenosyl-L-methionine + S-sulfanyl-[acceptor]  (intracellular)
   Genes: MetaCyc_GH9O_2722_MONOMER

121. MNXR62633_i, EC 2.8.1.7
   H(+) + L-cysteine zwitterion + a sulfur acceptor ⇌ L-alanine zwitterion + S-sulfanyl-[acceptor]  (intracellular)
   Genes: MetaCyc_GH9O_388_MONOMER or MetaCyc_GH9O_1953_MONOMER or MetaCyc_GH9O_1955_MONOMER

122. MNXR24150_i, EC 4.4.1.-
   H2O + 3-sulfino-L-alanine ⇌ L-alanine zwitterion + HSO(3)(-)  (intracellular)
   Genes: MetaCyc_GH9O_3705_MONOMER

123. MNXR63944_i, EC 2.8.1.-
   H(+) + thioredoxin disulfide + HSO(3)(-) + hydrogen sulfide ⇌ thioredoxin + trioxidosulfanidosulfate(1-)  (intracellular)
   Genes: MetaCyc_GH9O_4369_MONOMER

124. 2'-Deoxyribonucleoside diphosphate:oxidized-thioredoxin 2'-oxidoreductase, EC 1.17.4.1
   thioredoxin + ribonucleoside diphosphate ⇌ thioredoxin disulfide + H2O + 2'-deoxyribonucleoside diphosphate  (intracellular)
   Genes: MetaCyc_GH9O_705_MONOMER or MetaCyc_GH9O_706_MONOMER or MetaCyc_GH9O_3479_MONOMER or MetaCyc_GH9O_3480_MONOMER

125. MNXR63926_i, EC 1.11.1.15
   thioredoxin + alkyl hydroperoxide ⇌ thioredoxin disulfide + H2O + a primary alcohol  (intracellular)
   Genes: MetaCyc_GH9O_456_MONOMER or MetaCyc_GH9O_1574_MONOMER

126. Glycerophosphodiester glycerophosphohydrolase, EC 3.1.4.46
   H2O + glycerol 1-phosphodiester ⇌ H(+) + sn-glycerol 3-phosphate(2-) + a primary alcohol  (intracellular)
   Genes: MetaCyc_GH9O_701_MONOMER or MetaCyc_GH9O_4404_MONOMER

127. alcohol:azurin oxidoreductase, EC 1.1.9.1
   a primary alcohol + an oxidized azurin ⇌ aldehyde + a reduced azurin  (intracellular)
   Genes: MetaCyc_GH9O_1491_MONOMER or MetaCyc_GH9O_1728_MONOMER or MetaCyc_GH9O_2684_MONOMER

128. MNXR37386_i, EC 1.1.2.7
   2 an oxidized cytochrome cL + a primary alcohol ⇌ 2 a reduced cytochrome cL + aldehyde  (intracellular)
   Genes: MetaCyc_GH9O_1491_MONOMER or MetaCyc_GH9O_1728_MONOMER or MetaCyc_GH9O_2684_MONOMER

129. MNXR37387_i, EC 1.1.2.8
   a primary alcohol + 2 an oxidized cytochrome c550 ⇌ aldehyde + 2 a reduced cytochrome c550  (intracellular)
   Genes: MetaCyc_GH9O_1491_MONOMER or MetaCyc_GH9O_1728_MONOMER or MetaCyc_GH9O_2684_MONOMER

130. primary_alcohol:NADP+ oxidoreductase, EC 1.1.1.2, 1.1.1.71
   H(+) + aldehyde + NADPH ⇌ NADP(+) + a primary alcohol  (intracellular)
   Genes: MetaCyc_GH9O_1491_MONOMER or MetaCyc_GH9O_1728_MONOMER or MetaCyc_GH9O_2684_MONOMER

131. phosphate-monoester phosphohydrolase, EC 3.1.3.1, 3.1.3.2
   a primary alcohol + phosphate ⇌ phosphate monoester (0) + H2O  (intracellular)
   Genes: MetaCyc_GH9O_5223_MONOMER

132. MNXR61891_i, EC 3.2.1.31
   acceptor beta-D-glucuronoside + H2O ⇌ a primary alcohol + D-glucuronate  (intracellular)

133. Acetic-ester acetylhydrolase, EC 3.1.1.6
   H2O + acetyl ester ⇌ H(+) + acetate + a primary alcohol  (intracellular)
   Genes: MetaCyc_GH9O_3071_MONOMER

134. MNXR62107_i, EC 1.8.1.-
   H2O + NAD(+) + a primary alcohol ⇌ H(+) + NADH(2-) + alkyl hydroperoxide  (intracellular)
   Genes: MetaCyc_GH9O_2947_MONOMER

135. MNXR62092_i
   H(+) + NADH(2-) + 3-oxo-3-phenylpropionyl-CoA ⇌ 3-hydroxy-3-phenylpropionyl-CoA + NAD(+)  (intracellular)

136. MNXR22491_i
   H2O + (E)-cinnamoyl-CoA(4-) ⇌ 3-hydroxy-3-phenylpropionyl-CoA  (intracellular)

137. MNXR63197_i
   H(+) + 3-oxo-3-phenylpropionyl-CoA + NADPH ⇌ 3-hydroxy-3-phenylpropionyl-CoA + NADP(+)  (intracellular)

138. RXN-14050
   1-pyrroline-3-hydroxy-5-carboxylate + NADP(+) + 2 H2O ⇌ NADPH + H(+) + 4-hydroxy-L-glutamate: C5H8NO5  (intracellular)
   Genes: MetaCyc_GH9O_2420_MONOMER

139. MNXR63636_i, EC 1.2.1.76
   H(+) + NADPH + succinyl-CoA ⇌ CoA + 4-oxobutanoate + NADP(+)  (intracellular)
   Genes: MetaCyc_GH9O_1777_MONOMER or MetaCyc_GH9O_3459_MONOMER